KBase model GCF_000006765.1: Porphyrin and chlorophyll metabolism
Organism: Pseudomonas aeruginosa PAO1
36 reactions and 27 genes.
The model file names no subsystems; reactions are grouped by the subsystem or pathway that their identifiers have in BiGG, VMH, KEGG or MetaCyc, so a group may be only a fragment of its pathway.

reaction | equation | compartment | EC | gene rule | PMID
rxn03384_c0: Uroporphyrinogen I carboxy-lyase | 4 H+ + UroporphyrinogenI ⇌ 4 CO2 + CoproporphyrinogenI | cytosol | 4.1.1.37 | hemE [PA5034] | -
rxn02775_c0: S-Adenosyl-L-methionine:precorrin-4 C20-methyltransferase | S-Adenosyl-L-methionine + Precorrin 2 ⇌ S-Adenosyl-homocysteine + H+ + Precorrin 3A | cytosol | 2.1.1.130 | cobI [PA2904] | -
rxn04048_c0: cobalt-precorrin-4 methyltransferase | S-Adenosyl-L-methionine + Cobalt-precorrin 4 ⇌ S-Adenosyl-homocysteine + H+ + Cobalt-precorrin 5 | cytosol | 2.1.1.133 | cobM [PA2948] | -
rxn03514_c0: S-adenosyl-L-methionine:precorrin-4 C11 methyltransferase | S-Adenosyl-L-methionine + Precorrin 4 ⇌ S-Adenosyl-homocysteine + H+ + Precorrin 5 | cytosol | 2.1.1.133 | cobM [PA2948] | -
rxn03513_c0: S-Adenosyl-L-methionine:precorrin-3B C17-methyltransferase | S-Adenosyl-L-methionine + Precorrin 3B ⇌ S-Adenosyl-homocysteine + 2 H+ + Precorrin 4 | cytosol | 2.1.1.131 | cobJ [PA2903] | -
rxn04047_c0: precorrin-3B C17-methyltransferase | S-Adenosyl-L-methionine + Cobalt-precorrin 3 ⇌ S-Adenosyl-homocysteine + Cobalt-precorrin 4 | cytosol | 2.1.1.131 | cobJ [PA2903] | -
rxn00029_c0: 5-aminolevulinate hydro-lyase (adding 5-aminolevulinate and cyclizing; porphobilinogen-forming) | 2 5-Aminolevulinate → 2 H2O + H+ + Porphobilinogen | cytosol | 4.2.1.24 | hemB [PA5243] | -
rxn00060_c0: porphobilinogen:(4-[2-carboxyethyl]-3-[carboxymethyl]pyrrol-2-yl)methyltransferase (hydrolysing) | H2O + 4 Porphobilinogen → 4 NH3 + Hydroxymethylbilane | cytosol | 2.5.1.61, 4.3.1.8 | hemC [PA5260] | -
rxn02264_c0: Hydroxymethylbilane hydro-lyase(cyclizing) | Hydroxymethylbilane ⇌ H2O + UroporphyrinogenIII | cytosol | 4.2.1.75 | hemD [PA5259] | -
rxn02288_c0: Uroporphyrinogen-III carboxy-lyase | 4 H+ + UroporphyrinogenIII ⇌ 4 CO2 + CoproporphyrinogenIII | cytosol | 4.1.1.37 | hemE [PA5034] | -
rxn04704_c0: coproporphyrinogen-III:S-adenosyl-L-methionine oxidoreductase(decarboxylating) | 2 S-Adenosyl-L-methionine + CoproporphyrinogenIII ⇌ 2 CO2 + 2 L-Methionine + ProtoporphyrinogenIX + 2 5'-Deoxyadenosine | cytosol | 1.3.98.3, 1.3.99.22 | hemN [PA1546] | -
rxn02303_c0: Coproporphyrinogen:oxygen oxidoreductase(decarboxylating) | O2 + 2 H+ + CoproporphyrinogenIII ⇌ 2 H2O + 2 CO2 + ProtoporphyrinogenIX | cytosol | 1.3.3.3 | hemF [PA0024] | -
rxn02304_c0: Protoporphyrinogen-IX:oxygen oxidoreductase | 3 O2 + 2 ProtoporphyrinogenIX → 6 H2O + 2 Protoporphyrin | cytosol | 1.3.3.4 | - | -
rxn00224_c0: protoheme ferro-lyase (protoporphyrin-forming) | Protoporphyrin + Fe2+ ⇌ Heme + 2 H+ | cytosol | 4.99.1.1 | hemH [PA4655] | -
rxn08707_c0: protoheme IX farnesyltransferase | H2O + Heme + Farnesyldiphosphate ⇌ PPi + H+ + hemeO | cytosol | 2.5.1.- | PA0113 and cyoE [PA1321] | -
rxn04385_c0: L-threonine-O-3-phosphate carboxy-lyase | H+ + L-Threonine phosphate → CO2 + (R)-1-Aminopropan-2-yl phosphate | cytosol | 4.1.1.81 | cobC [PA1276] | -
rxn04384_c0: adenosylcobyric acid:(R)-1-aminopropan-2-yl phosphate ligase | ATP + (R)-1-Aminopropan-2-yl phosphate + Adenosylcobyric acid ⇌ ADP + Phosphate + H+ + Adenosyl cobinamide phosphate | cytosol | 6.3.1.10 | cobD [PA1275] | -
rxn03536_c0: Adenosyl cobinamide kinase | ATP + Adenosyl cobinamide ⇌ ADP + H+ + Adenosyl cobinamide phosphate | cytosol | 2.7.1.156 | cobP [PA1278] | -
rxn03537_c0: Adenosyl cobinamide phosphate guanyltransferase | GTP + Adenosyl cobinamide phosphate ⇌ PPi + H+ + Adenosylcobinamide-GDP | cytosol | 2.7.7.62 | cobP [PA1278] | -
rxn03538_c0: Adenosylcobalamin 5'-phosphate synthase | alpha-Ribazole + Adenosylcobinamide-GDP ⇌ H+ + GMP + Calomide | cytosol | 2.7.8.26 | cobV [PA1281] | -
rxn04413_c0: rxn04413 | GTP + Adenosyl cobinamide ⇌ GDP + H+ + Adenosyl cobinamide phosphate | cytosol | 2.7.1.156 | cobP [PA1278] | -
rxn01629_c0: (S)-4-Amino-5-oxopentanoate 4,5-aminomutase | 5-Aminolevulinate ⇌ L-Glutamate1-semialdehyde | cytosol | 5.4.3.8 | hemL [PA3977] | -
rxn06591_c0: L-glutamate-semialdehyde: NADP+ oxidoreductase(L-glutamyl-tRNA(Glu)-forming) | NADPH + H+ + L-Glutamyl-tRNA-Glu ⇌ NADP + L-Glutamate1-semialdehyde + tRNA-Glu | cytosol | 1.2.1.70 | hemA [PA4666] | -
rxn06937_c0: L-Glutamate:tRNA(Glu) ligase (AMP-forming) | ATP + L-Glutamate + tRNA-Glu → PPi + AMP + H+ + L-Glutamyl-tRNA-Glu | cytosol | 6.1.1.17, 6.1.1.24 | gltX [PA3134] | -
rxn04052_c0: precorrin-8X methylmutase | 2 H+ + Cobalt-precorrin 8 ⇌ Cobyrinate | cytosol | 5.4.1.2, 5.4.99.60 | cobH [PA2905] | -
rxn11650_c0: cob(II)yrinic acid-a,c-diamide:FMN oxidoreductase | FMNH2 + 2 Cob(II)yrinate diamide ⇌ FMN + 3 H+ + 2 Cob(I)yrinate diamide | cytosol | 1.16.8.1 | PA1274 | -
rxn03535_c0: ATP:cob(I)yrinic acid-a,c-diamide Cobeta-adenosyltransferase | ATP + H+ + Cob(I)yrinate diamide ⇌ Triphosphate + Adenosyl cobyrinate diamide | cytosol | 2.5.1.17 | cobO [PA1272] | -
rxn05029_c0: ATP:cobinamide Cobeta-adenosyltransferase | ATP + H+ + Cobinamide ⇌ Triphosphate + Adenosyl cobinamide | cytosol | 2.5.1.17 | cobO [PA1272] | -
rxn05054_c0: adenosylcobyric acid:(R)-1-aminopropan-2-ol ligase (ADP-forming) | ATP + 1-Aminopropan-2-ol + Adenosylcobyric acid ⇌ ADP + Phosphate + H+ + Adenosyl cobinamide | cytosol | 6.3.1.10 | cobD [PA1275] | -
rxn03540_c0: adenosylcobyric acid synthase (glutamine-hydrolysing) | 4 H2O + 4 ATP + 4 L-Glutamine + Adenosyl cobyrinate diamide ⇌ 4 ADP + 4 Phosphate + 4 L-Glutamate + 4 H+ + Adenosylcobyric acid | cytosol | 6.3.5.10 | cobQ [PA1277] | -
rxn02897_c0: Nicotinate-nucleotide:dimethylbenzimidazole phospho-D-ribosyltransferase | Nicotinate ribonucleotide + Dimethylbenzimidazole ⇌ H+ + Niacin + alpha-Ribazole 5'-phosphate | cytosol | 2.4.2.21 | cobU [PA1279] | -
rxn03150_c0: alpha-ribazole 5-phosphate phosphatase | H2O + alpha-Ribazole 5'-phosphate → Phosphate + alpha-Ribazole | cytosol | 3.1.3.73 | PA1280 | -
rxn02056_c0: S-Adenosyl-L-methionine:uroporphyrin-III C-methyltransferase | 2 H+ + Siroheme ⇌ Sirohydrochlorin + Fe2+ | cytosol | 4.99.1.4 | cysG [PA2611] | -
rxn00056_c0: Fe(II):oxygen oxidoreductase | O2 + 4 H+ + 4 Fe2+ ⇌ 2 H2O + 4 fe3 | cytosol | 1.16.3.1 | PA0962 | -
rxn03512_c0: Precorrin 8X 11,12-methylmutase | 3 H+ + Precorrin 8 ⇌ Hydrogenobyrinate | cytosol | 5.4.1.2, 5.4.99.61 | cobH [PA2905] | -
rxn02774_c0: S-Adenosyl-L-methionine:uroporphyrin-III C-methyltransferase | NAD + Precorrin 2 → NADH + 2 H+ + Sirohydrochlorin | cytosol | 1.3.1.76 | - | -